# De Novo Triacylglycerol Biosynthesis TG(18:1(9Z)/18:2(9Z,12Z)/20:4(5Z,8Z,11Z,14Z)) (SMP0086145, PW087164)

Organism: Caenorhabditis elegans
Category: Metabolic

## Summary
A triglyceride (TG, triacylglycerol, TAG, or triacylglyceride) is an ester derived from glycerol and three fatty acids. Triglycerides are the main constituents of body fat in humans and other animals, as well as vegetable fat (Wikipedia). De novo biosynthesis of triglycerides is also known as the phosphatidic acid pathway. All membrane-localized enzymes are coloured dark green in the image. First, dihydroxyacetone phosphate (or glycerone phosphate) from glycolysis is used by the cytoplasmic enzyme glycerol-3-phosphate dehydrogenase [NAD(+)] to synthesize sn-glycerol 3-phosphate. Second, the mitochondrial outer membrane enzyme glycerol-3-phosphate acyltransferase esterifies an acyl-group to the sn-1 position of sn-glycerol 3-phosphate to form 1-acyl-sn-glycerol 3-phosphate (lysophosphatidic acid or LPA). The next three steps are localized to the endoplasmic reticulum membrane. The enzyme 1-acyl-sn-glycerol-3-phosphate acyltransferase converts LPA into phosphatidic acid (1,2-diacyl-sn-glycerol 3-phosphate) by esterifying an acyl-group to the sn-2 position of the glycerol backbone. Next, phosphatidate phosphatase catalyzes the conversion of phosphatidic acid into diacylglycerol. Last, the enzyme diacylglycerol O-acyltransferase synthesizes triacylglycerol from diacylglycerol and a fatty acyl-CoA.

## Proteins
Probable glycerol-3-phosphate dehydrogenase 2 (gpdh-2, P34517); O-acyltransferase (mboa-2, Q9NCE1); LiPIN (Mammalian lipodystrophy associated) homolog (lpin-1, Q9XXT5); Putative 1-acyl-sn-glycerol-3-phosphate acyltransferase acl-1 (acl-1, Q93841); Probable glycerol-3-phosphate acyltransferase, mitochondrial (acl-6, Q22949)

## Metabolites
Arachidonyl-CoA; Coenzyme A; DG(18:1(9Z)/18:2(9Z,12Z)/0:0); Dihydroxyacetone phosphate; Glycerol 3-phosphate; Hydrogen Ion; LPA(18:1(9Z)/0:0); Linoleoyl-CoA; NAD; NADH; Oleoyl-CoA; PA(18:1(9Z)/18:2(9Z,12Z)); Phosphate; TG(18:1(9Z)/18:2(9Z,12Z)/20:4(5Z,8Z,11Z,14Z))[iso6]; Water

## Reactions and transport
1. NADH + Dihydroxyacetone phosphate + Hydrogen Ion => NAD + Glycerol 3-phosphate; catalysed by Glycerol-3-phosphate dehydrogenase [NAD(+)], cytoplasmic (gpdh-2)
2. Oleoyl-CoA + Glycerol 3-phosphate => Coenzyme A + LPA(18:1(9Z)/0:0); catalysed by Probable glycerol-3-phosphate acyltransferase, mitochondrial (acl-6)
3. Transport: LPA(18:1(9Z)/0:0) [Mitochondrial Outer Membrane] => LPA(18:1(9Z)/0:0) [Endoplasmic Reticulum Membrane]
4. Linoleoyl-CoA + LPA(18:1(9Z)/0:0) => Coenzyme A + PA(18:1(9Z)/18:2(9Z,12Z)); catalysed by Putative 1-acyl-sn-glycerol-3-phosphate acyltransferase acl-1 (acl-1)
5. Water + PA(18:1(9Z)/18:2(9Z,12Z)) => DG(18:1(9Z)/18:2(9Z,12Z)/0:0) + Phosphate; catalysed by LiPIN (Mammalian lipodystrophy associated) homolog (lpin-1)
6. Arachidonyl-CoA + DG(18:1(9Z)/18:2(9Z,12Z)/0:0) => Coenzyme A + TG(18:1(9Z)/18:2(9Z,12Z)/20:4(5Z,8Z,11Z,14Z))[iso6]; catalysed by O-acyltransferase (mboa-2)

## Linked pathways
Glycolysis via Dihydroxyacetone phosphate